AGORA2 Staphylococcus aureus subsp aureus JKD6159: Pyruvate metabolism
Organism: Staphylococcus aureus subsp aureus JKD6159
22 reactions and 26 genes.

reaction | equation | compartment | EC | gene rule | PMID
aldehyde dehydrogenase (aminoacetaldehyde, nad[c]) | Aminoacetaldehyde + H2O + NAD+ ⇌ Glycine + 2 H+ + NADH | cytosol | 1.2.1.3 | SAA6159_RS10980 or SAA6159_RS10010 | -
acetoin dehydrogenase | (R)-Acetoin + NAD+ → Diacetyl + H+ + NADH | cytosol | 1.1.1.5 | SAA6159_RS00550 | -
2-Oxogluterate synthase | CO2 + NADH + Succinyl-CoA → 2-Oxoglutarate + CoA + NAD+ | cytosol | 1.2.4.2, 1.8.1.4, 2.3.1.61 | SAA6159_RS06790 or SAA6159_RS06785 | -
alcohol dehydrogenase (glycerol) | D-Glyceraldehyde + H+ + NADH ⇌ Glycerol + NAD+ | cytosol | 1.1.1.1 | SAA6159_RS02975 or SAA6159_RS00670 | -
Dihydroxyacetone phosphotransferase | glycerone + Phosphoenolpyruvate → Dihydroxyacetone phosphate + Pyruvate | cytosol | 2.7.1.121 | SAA6159_RS03205 or SAA6159_RS03205 or SAA6159_RS03200 or SAA6159_RS03195 | -
D-Lactate Dehydrogenase | D-lactate + NAD+ ⇌ H+ + NADH + Pyruvate | cytosol | 1.1.1.28 | SAA6159_RS13330 or SAA6159_RS13140 | -
pyruvate formate lyase | CoA + Pyruvate → Acetyl-CoA + Formate | cytosol | 2.3.1.54 | SAA6159_RS01015 or SAA6159_RS01020 | -
acetaldehyde dehydrogenase (acetylating) | Acetaldehyde + CoA + NAD+ ⇌ Acetyl-CoA + H+ + NADH | cytosol | 1.2.1.10 | SAA6159_RS00670 | -
Acetyl-CoA:carbon-dioxide ligase (ADP-forming) | Acetyl-CoA + Carboxybiotin-carboxyl-carrier protein → Holocarboxylase (biotin covalent bound to Lys residue of apoC) + Malonyl-CoA | cytosol | 6.4.1.2 | SAA6159_RS08610 and SAA6159_RS08605 | -
phosphotransacetylase | Acetyl-CoA + phosphate ⇌ Acetyl phosphate + CoA | cytosol | 2.3.1.8 | SAA6159_RS02875 | -
acetate kinase | Acetate + ATP ⇌ Acetyl phosphate + ADP | cytosol | 2.7.2.1 | SAA6159_RS08670 | -
acylphosphatase (2) | Acetyl phosphate + H2O → Acetate + H+ + phosphate | cytosol | 3.6.1.7 | SAA6159_RS06745 | -
pyruvate oxidase | H2O + Pyruvate + Ubiquinone-8 → Acetate + CO2 + Ubiquinol-8 | cytosol | 1.2.2.2 | SAA6159_RS13225 or SAA6159_RS13225 | -
pyruvate decarboxylase | H+ + Pyruvate → Acetaldehyde + CO2 | cytosol | 4.1.1.1 | SAA6159_RS00855 | -
Hydroxyacylglutathione Hydrolase | H2O + (R)-S-lactoylglutathionate(1-) → Reduced glutathione + H+ + D-lactate | cytosol | 3.1.2.6 | SAA6159_RS07855 | -
D-Lactate dehydrogenase irreversible | 2 Ferricytochrome c + D-lactate → 2 Ferrocytochrome C + 2 H+ + Pyruvate | cytosol | 1.1.2.4, 1.1.2.5 | SAA6159_RS13330 or SAA6159_RS13140 | -
D-lactate dehydrogenase | D-lactate + Ubiquinone-8 → Pyruvate + Ubiquinol-8 | cytosol | 1.1.2.4 | SAA6159_RS13330 or SAA6159_RS13140 | -
Lactaldehyde Dehydrogenase | H2O + (S)-lactaldehyde + NAD+ → 2 H+ + L-lactate + NADH | cytosol | 1.2.1.22 | SAA6159_RS00765 | -
L-Lactate dehydrogenase, irreversible | 2 Ferricytochrome c + L-lactate → 2 Ferrocytochrome C + 2 H+ + Pyruvate | cytosol | - | SAA6159_RS13555 or SAA6159_RS01120 | -
L-Lactate dehydrogenase (ubiquinone) | L-lactate + Ubiquinone-8 → Pyruvate + Ubiquinol-8 | cytosol | 1.1.2.3 | SAA6159_RS01120 or SAA6159_RS13555 | -
L-Lactate dehydrogenase (menaquinone) | L-lactate + Menaquinone 8 → Menaquinol 8 + Pyruvate | cytosol | 1.1.2.3 | SAA6159_RS01120 or SAA6159_RS13555 | -
Malic Enzyme (NADP) | L-malate + NADP+ → CO2 + NADPH + Pyruvate | cytosol | 1.1.1.40 | SAA6159_RS08615 | -